One subsystem of Gut microbiome atlas model msp_0256, a genome-scale metabolic model of Bacteroides sp. CAG:462 & sp. Marseille-P3684 (metagenomic species pangenome msp_0256): 16 reactions.
The model file names no subsystems; reactions are grouped by the subsystem or pathway that their identifiers have in BiGG, VMH, KEGG or MetaCyc, so a group may be only a fragment of its pathway.

reaction | equation | compartment | EC | gene rule | PMID
(R)-Mevalonate:NAD+ oxidoreductase (CoA-acetylating) | 2 NAD + CoA + Mevalonic acid <-> 2 NADH + 2 H+ + HMG-CoA | cytosol | 1.1.1.88 | - | -
ATP:(R)-5-phosphomevalonate phosphotransferase | ATP + 5-phosphomevalonate <-> ADP + 5-diphosphomevalonate | cytosol | 2.7.4.2 | - | -
ATP:(R)-5-diphosphomevalonate carboxy-lyase (dehydrating) | ATP + 5-diphosphomevalonate -> ADP + Phosphate + CO2 + Isopentenyldiphosphate | cytosol | 4.1.1.33 | - | -
Isopentenyl-diphosphate delta3-delta2-isomerase | Isopentenyldiphosphate <-> DMAPP | cytosol | 5.3.3.2 | - | -
Dimethylallyl-diphosphate:isopentenyl-diphosphate | Isopentenyldiphosphate + DMAPP -> PPi + Geranyldiphosphate | cytosol | 2.5.1.1, 2.5.1.10, 2.5.1.29 | - | -
Geranyl-diphosphate:isopentenyl-diphosphate geranyltrans-transferase | Isopentenyldiphosphate + Geranyldiphosphate -> PPi + Farnesyldiphosphate | cytosol | 2.5.1.1, 2.5.1.10, 2.5.1.29 | - | -
trans,trans-Farnesyl-diphosphate:isopentenyl-diphosphate | Isopentenyldiphosphate + Farnesyldiphosphate -> PPi + Geranylgeranyl diphosphate | cytosol | 2.5.1.29 | - | -
Hexaprenyl-pyrophosphate-synthase | 3 Isopentenyldiphosphate + Farnesyldiphosphate -> 3 PPi + all-trans-Hexaprenyl diphosphate | cytosol | 2.5.1.83 | - | -
di-trans,poly-cis-Decaprenyl-diphosphate:isopentenyl-diphosphate | 7 Isopentenyldiphosphate + trans,trans,cis-Geranylgeranyl diphosphate -> 7 PPi + Bactoprenyl diphosphate | cytosol | 2.5.1.31 | - | -
CTP: 2-C-Methyl-D-erythritol 4-phosphate cytidylyltransferase | CTP + 2-C-methyl-D-erythritol4-phosphate <-> PPi + 4--cytidine5-diphospho-2-C-methyl-D-erythritol | cytosol | 2.7.7.60 | - | -
ATP: 4-(Cytidine 5'-diphospho)-2-C-methyl-D-erythritol | ATP + 4--cytidine5-diphospho-2-C-methyl-D-erythritol <-> ADP + 2-phospho-4--cytidine5-diphospho-2-C-methyl-D-erythritol | cytosol | 2.7.1.148 | - | -
2-Phospho-4-(cytidine 5'-diphospho)-2-C-methyl-D-erythritol | CMP + 2-C-methyl-D-erythritol2-4-cyclodiphosphate -> 2-phospho-4--cytidine5-diphospho-2-C-methyl-D-erythritol | cytosol | 4.6.1.12 | - | -
1-Deoxy-D-xylulose-5-phosphate isomeroreductase | NADP + 2-C-methyl-D-erythritol4-phosphate <-> NADPH + H+ + 1-deoxy-D-xylulose5-phosphate | cytosol | 1.1.1.267 | - | -
(E)-4-hydroxy-3-methylbut-2-en-1-yl-diphosphate:oxidized ferredoxinoxidoreductase (hydrating) | 2-C-methyl-D-erythritol2-4-cyclodiphosphate + 2 Reducedferredoxin <-> H2O + 1-Hydroxy-2-methyl-2-butenyl 4-diphosphate + 2 Oxidizedferredoxin | cytosol | 1.17.7.1 | - | -
isopentenyl-diphosphate:NAD(P)+ oxidoreductase | NADPH + H+ + 1-Hydroxy-2-methyl-2-butenyl 4-diphosphate -> H2O + NADP + Isopentenyldiphosphate | cytosol | 1.17.1.2 | - | -
1-hydroxy-2-methyl-2-(E)-butenyl 4-diphosphate reductase (dmpp) | NADH + H+ + 1-Hydroxy-2-methyl-2-butenyl 4-diphosphate -> H2O + NAD + DMAPP | cytosol | 1.17.1.2 | - | -

Subsystem: Terpenoid backbone biosynthesis